A KEGG organism pathway
Organism: Staphylococcus sp. AntiMn-1 (Prokaryotes > Bacteria > Bacilli > Staphylococcus)
Derived from the reference map by orthology, which does not show that the pathway is active here.
Only part of this genome's gene assignments is listed here.

[Reaction sequence 1 (genes listed for only part of it)]
Step 1: Acetyl-[acyl-carrier protein] + Malonyl-[acyl-carrier protein] => Acetoacetyl-[acp]. Acetyl-[acyl-carrier protein] + Malonyl-[acyl-carrier protein] <=> Acetoacetyl-[acp] + CO2 + Acyl-carrier protein (R04355, EC 2.3.1.179). Catalysed by 3-oxoacyl-[acyl-carrier-protein] synthase II: AOB58_1009.
Step 2: Acetoacetyl-[acp] => (3R)-3-Hydroxybutanoyl-[acyl-carrier protein]. Reaction R04533.
Step 3: (3R)-3-Hydroxybutanoyl-[acyl-carrier protein] => But-2-enoyl-[acyl-carrier protein]. (3R)-3-Hydroxybutanoyl-[acyl-carrier protein] <=> But-2-enoyl-[acyl-carrier protein] + H2O (R04428, EC 4.2.1.59). Catalysed by 3-hydroxyacyl-[acyl-carrier-protein] dehydratase: AOB58_2648.
Step 4: But-2-enoyl-[acyl-carrier protein] => Butyryl-[acp]. Butyryl-[acp] + NAD+ <=> But-2-enoyl-[acyl-carrier protein] + NADH + H+ (R04429, EC 1.3.1.9). Catalysed by enoyl-[acyl-carrier protein] reductase I: AOB58_986. Alternatively: Butyryl-[acp] + NADP+ <=> But-2-enoyl-[acyl-carrier protein] + NADPH + H+ (R04430, EC 1.3.1.10). Catalysed by enoyl-[acyl-carrier protein] reductase I: AOB58_986.
Step 5: Butyryl-[acp] + Malonyl-[acyl-carrier protein] => 3-Oxohexanoyl-[acp]. Butyryl-[acp] + Malonyl-[acyl-carrier protein] <=> 3-Oxohexanoyl-[acp] + CO2 + Acyl-carrier protein (R04952, EC 2.3.1.179). Catalysed by 3-oxoacyl-[acyl-carrier-protein] synthase II: AOB58_1009.
Step 6: 3-Oxohexanoyl-[acp] => (3R)-3-Hydroxyhexanoyl-[acyl-carrier protein]. Reaction R04953.
Step 7: (3R)-3-Hydroxyhexanoyl-[acyl-carrier protein] => trans-Hex-2-enoyl-[acp]. (3R)-3-Hydroxyhexanoyl-[acyl-carrier protein] <=> trans-Hex-2-enoyl-[acp] + H2O (R04954, EC 4.2.1.59). Catalysed by 3-hydroxyacyl-[acyl-carrier-protein] dehydratase: AOB58_2648.
Step 8: trans-Hex-2-enoyl-[acp] => Hexanoyl-[acp]. Hexanoyl-[acp] + NAD+ <=> trans-Hex-2-enoyl-[acp] + NADH + H+ (R04955, EC 1.3.1.9). Catalysed by enoyl-[acyl-carrier protein] reductase I: AOB58_986. Alternatively: Hexanoyl-[acp] + NADP+ <=> trans-Hex-2-enoyl-[acp] + NADPH + H+ (R04956, EC 1.3.1.10). Catalysed by enoyl-[acyl-carrier protein] reductase I: AOB58_986.
Step 9: Hexanoyl-[acp] + Malonyl-[acyl-carrier protein] => 3-Oxooctanoyl-[acp]. Hexanoyl-[acp] + Malonyl-[acyl-carrier protein] <=> 3-Oxooctanoyl-[acp] + CO2 + Acyl-carrier protein (R04957, EC 2.3.1.179). Catalysed by 3-oxoacyl-[acyl-carrier-protein] synthase II: AOB58_1009.
Step 10: 3-Oxooctanoyl-[acp] => (3R)-3-Hydroxyoctanoyl-[acyl-carrier protein]. Reaction R04536.
Step 11: (3R)-3-Hydroxyoctanoyl-[acyl-carrier protein] => trans-Oct-2-enoyl-[acp]. (3R)-3-Hydroxyoctanoyl-[acyl-carrier protein] <=> trans-Oct-2-enoyl-[acp] + H2O (R04537, EC 4.2.1.59). Catalysed by 3-hydroxyacyl-[acyl-carrier-protein] dehydratase: AOB58_2648.
Step 12: trans-Oct-2-enoyl-[acp] => Octanoyl-[acp]. Octanoyl-[acp] + NAD+ <=> trans-Oct-2-enoyl-[acp] + NADH + H+ (R04958, EC 1.3.1.9). Catalysed by enoyl-[acyl-carrier protein] reductase I: AOB58_986. Alternatively: Octanoyl-[acp] + NADP+ <=> trans-Oct-2-enoyl-[acp] + NADPH + H+ (R04959, EC 1.3.1.10). Catalysed by enoyl-[acyl-carrier protein] reductase I: AOB58_986.
Step 13: Octanoyl-[acp] + Malonyl-[acyl-carrier protein] => 3-Oxodecanoyl-[acp]. Octanoyl-[acp] + Malonyl-[acyl-carrier protein] <=> 3-Oxodecanoyl-[acp] + CO2 + Acyl-carrier protein (R04960, EC 2.3.1.179). Catalysed by 3-oxoacyl-[acyl-carrier-protein] synthase II: AOB58_1009.
Step 14: 3-Oxodecanoyl-[acp] => (3R)-3-Hydroxydecanoyl-[acyl-carrier protein]. Reaction R04534.
Step 15: (3R)-3-Hydroxydecanoyl-[acyl-carrier protein] => trans-Dec-2-enoyl-[acp]. (3R)-3-Hydroxydecanoyl-[acyl-carrier protein] <=> trans-Dec-2-enoyl-[acp] + H2O (R04535, EC 4.2.1.59). Catalysed by 3-hydroxyacyl-[acyl-carrier-protein] dehydratase: AOB58_2648.
Step 16: trans-Dec-2-enoyl-[acp] => Decanoyl-[acp]. Decanoyl-[acp] + NAD+ <=> trans-Dec-2-enoyl-[acp] + NADH + H+ (R04961, EC 1.3.1.9). Catalysed by enoyl-[acyl-carrier protein] reductase I: AOB58_986. Alternatively: Decanoyl-[acp] + NADP+ <=> trans-Dec-2-enoyl-[acp] + NADPH + H+ (R04962, EC 1.3.1.10). Catalysed by enoyl-[acyl-carrier protein] reductase I: AOB58_986.
Step 17: Decanoyl-[acp] + Malonyl-[acyl-carrier protein] => 3-Oxododecanoyl-[acp]. Decanoyl-[acp] + Malonyl-[acyl-carrier protein] <=> 3-Oxododecanoyl-[acp] + CO2 + Acyl-carrier protein (R04963, EC 2.3.1.179). Catalysed by 3-oxoacyl-[acyl-carrier-protein] synthase II: AOB58_1009.
Step 18: 3-Oxododecanoyl-[acp] => (3R)-3-Hydroxydodecanoyl-[acyl-carrier protein]. Reaction R04964.
Step 19: (3R)-3-Hydroxydodecanoyl-[acyl-carrier protein] => trans-Dodec-2-enoyl-[acp]. (3R)-3-Hydroxydodecanoyl-[acyl-carrier protein] <=> trans-Dodec-2-enoyl-[acp] + H2O (R04965, EC 4.2.1.59). Catalysed by 3-hydroxyacyl-[acyl-carrier-protein] dehydratase: AOB58_2648.
Step 20: trans-Dodec-2-enoyl-[acp] => Dodecanoyl-[acyl-carrier protein]. Dodecanoyl-[acyl-carrier protein] + NAD+ <=> trans-Dodec-2-enoyl-[acp] + NADH + H+ (R04724, EC 1.3.1.9). Catalysed by enoyl-[acyl-carrier protein] reductase I: AOB58_986. Alternatively: Dodecanoyl-[acyl-carrier protein] + NADP+ <=> trans-Dodec-2-enoyl-[acp] + NADPH + H+ (R04725, EC 1.3.1.10). Catalysed by enoyl-[acyl-carrier protein] reductase I: AOB58_986.
Step 21: Dodecanoyl-[acyl-carrier protein] + Malonyl-[acyl-carrier protein] => 3-Oxotetradecanoyl-[acp]. Dodecanoyl-[acyl-carrier protein] + Malonyl-[acyl-carrier protein] <=> 3-Oxotetradecanoyl-[acp] + CO2 + Acyl-carrier protein (R04726, EC 2.3.1.179). Catalysed by 3-oxoacyl-[acyl-carrier-protein] synthase II: AOB58_1009.
Step 22: 3-Oxotetradecanoyl-[acp] => (3R)-3-Hydroxytetradecanoyl-[acyl-carrier protein]. Reaction R04566.
Step 23: (3R)-3-Hydroxytetradecanoyl-[acyl-carrier protein] => trans-Tetradec-2-enoyl-[acp]. (3R)-3-Hydroxytetradecanoyl-[acyl-carrier protein] <=> trans-Tetradec-2-enoyl-[acp] + H2O (R04568, EC 4.2.1.59). Catalysed by 3-hydroxyacyl-[acyl-carrier-protein] dehydratase: AOB58_2648.
Step 24: trans-Tetradec-2-enoyl-[acp] => Tetradecanoyl-[acp]. Tetradecanoyl-[acp] + NAD+ <=> trans-Tetradec-2-enoyl-[acp] + NADH + H+ (R04966, EC 1.3.1.9). Catalysed by enoyl-[acyl-carrier protein] reductase I: AOB58_986. Alternatively: Tetradecanoyl-[acp] + NADP+ <=> trans-Tetradec-2-enoyl-[acp] + NADPH + H+ (R04967, EC 1.3.1.10). Catalysed by enoyl-[acyl-carrier protein] reductase I: AOB58_986.
Step 25: Tetradecanoyl-[acp] + Malonyl-[acyl-carrier protein] => 3-Oxohexadecanoyl-[acp]. Tetradecanoyl-[acp] + Malonyl-[acyl-carrier protein] <=> 3-Oxohexadecanoyl-[acp] + CO2 + Acyl-carrier protein (R04968, EC 2.3.1.179). Catalysed by 3-oxoacyl-[acyl-carrier-protein] synthase II: AOB58_1009.
Step 26: 3-Oxohexadecanoyl-[acp] => (3R)-3-Hydroxypalmitoyl-[acyl-carrier protein]. Reaction R04543.
Step 27: (3R)-3-Hydroxypalmitoyl-[acyl-carrier protein] => trans-Hexadec-2-enoyl-[acp]. (3R)-3-Hydroxypalmitoyl-[acyl-carrier protein] <=> trans-Hexadec-2-enoyl-[acp] + H2O (R04544, EC 4.2.1.59). Catalysed by 3-hydroxyacyl-[acyl-carrier-protein] dehydratase: AOB58_2648.
Step 28: trans-Hexadec-2-enoyl-[acp] => Hexadecanoyl-[acp]. Hexadecanoyl-[acp] + NAD+ <=> trans-Hexadec-2-enoyl-[acp] + NADH + H+ (R04969, EC 1.3.1.9). Catalysed by enoyl-[acyl-carrier protein] reductase I: AOB58_986. Alternatively: Hexadecanoyl-[acp] + NADP+ <=> trans-Hexadec-2-enoyl-[acp] + NADPH + H+ (R04970, EC 1.3.1.10). Catalysed by enoyl-[acyl-carrier protein] reductase I: AOB58_986.

[Reaction sequence 2 (genes listed for only part of it)]
Step 1: Acetyl-CoA => Malonyl-CoA. ATP + Acetyl-CoA + HCO3- <=> ADP + Orthophosphate + Malonyl-CoA (R00742, EC 6.4.1.2). Catalysed by acetyl-CoA carboxylase, biotin carboxylase subunit: AOB58_338, AOB58_413; acetyl-CoA carboxylase carboxyl transferase subunit alpha: AOB58_249; acetyl-CoA carboxylase carboxyl transferase subunit beta: AOB58_248; acetyl-CoA carboxylase biotin carboxyl carrier protein: AOB58_337, AOB58_412.
Step 2: Malonyl-CoA => Malonyl-[acyl-carrier protein]. Malonyl-CoA + Acyl-carrier protein <=> CoA + Malonyl-[acyl-carrier protein] (R01626, EC 2.3.1.39). Catalysed by [acyl-carrier-protein] S-malonyltransferase: AOB58_717.
Step 3: From the substrate of step 1: Acetyl-CoA => Acetyl-[acyl-carrier protein]. Reaction R01624.
Step 4: Acetyl-[acyl-carrier protein] + Malonyl-[acyl-carrier protein] => Acetoacetyl-[acp]. Reaction R04355 (AOB58_1009), as in step 1 of reaction sequence 1.
  Alternative to steps 3-4: Acetyl-CoA + Malonyl-[acyl-carrier protein] => Acetoacetyl-[acp]. Acetyl-CoA + Malonyl-[acyl-carrier protein] <=> Acetoacetyl-[acp] + CoA + CO2 (R10707, EC 2.3.1.180). Catalysed by 3-oxoacyl-[acyl-carrier-protein] synthase III: AOB58_1010.

[Further reactions]
  (S)-3-Hydroxyhexadecanoyl-CoA <=> 3-Oxopalmitoyl-CoA. (S)-3-Hydroxyhexadecanoyl-CoA + NAD+ <=> 3-Oxopalmitoyl-CoA + NADH + H+ (R04737, EC 1.1.1.35). Catalysed by 3-hydroxyacyl-CoA dehydrogenase: AOB58_1740.
  3-Oxopalmitoyl-CoA <=> Tetradecanoyl-CoA + Acetyl-CoA. Tetradecanoyl-CoA + Acetyl-CoA <=> CoA + 3-Oxopalmitoyl-CoA (R03991, EC 2.3.1.16). Catalysed by acetyl-CoA acyltransferase: AOB58_1739.
  (S)-3-Hydroxytetradecanoyl-CoA <=> 3-Oxotetradecanoyl-CoA. (S)-3-Hydroxytetradecanoyl-CoA + NAD+ <=> 3-Oxotetradecanoyl-CoA + NADH (R04739, EC 1.1.1.35). Catalysed by 3-hydroxyacyl-CoA dehydrogenase: AOB58_1740.
  3-Oxotetradecanoyl-CoA <=> Lauroyl-CoA + Acetyl-CoA. Lauroyl-CoA + Acetyl-CoA <=> CoA + 3-Oxotetradecanoyl-CoA (R03858, EC 2.3.1.16). Catalysed by acetyl-CoA acyltransferase: AOB58_1739.
  (S)-3-Hydroxydodecanoyl-CoA <=> 3-Oxododecanoyl-CoA. (S)-3-Hydroxydodecanoyl-CoA + NAD+ <=> 3-Oxododecanoyl-CoA + NADH + H+ (R04741, EC 1.1.1.35). Catalysed by 3-hydroxyacyl-CoA dehydrogenase: AOB58_1740.
  3-Oxododecanoyl-CoA <=> Decanoyl-CoA + Acetyl-CoA. Decanoyl-CoA + Acetyl-CoA <=> CoA + 3-Oxododecanoyl-CoA (R04742, EC 2.3.1.16). Catalysed by acetyl-CoA acyltransferase: AOB58_1739.
  (S)-Hydroxydecanoyl-CoA <=> 3-Oxodecanoyl-CoA. (S)-Hydroxydecanoyl-CoA + NAD+ <=> 3-Oxodecanoyl-CoA + NADH + H+ (R04743, EC 1.1.1.35). Catalysed by 3-hydroxyacyl-CoA dehydrogenase: AOB58_1740.
  3-Oxodecanoyl-CoA <=> Octanoyl-CoA + Acetyl-CoA. Octanoyl-CoA + Acetyl-CoA <=> CoA + 3-Oxodecanoyl-CoA (R03778, EC 2.3.1.16). Catalysed by acetyl-CoA acyltransferase: AOB58_1739.
  (S)-3-Hydroxyoctanoyl-CoA <=> 3-Oxooctanoyl-CoA. (S)-3-Hydroxyoctanoyl-CoA + NAD+ <=> 3-Oxooctanoyl-CoA + NADH + H+ (R04745, EC 1.1.1.35). Catalysed by 3-hydroxyacyl-CoA dehydrogenase: AOB58_1740.
  3-Oxooctanoyl-CoA <=> Hexanoyl-CoA + Acetyl-CoA. Hexanoyl-CoA + Acetyl-CoA <=> CoA + 3-Oxooctanoyl-CoA (R04747, EC 2.3.1.16). Catalysed by acetyl-CoA acyltransferase: AOB58_1739.
  (S)-Hydroxyhexanoyl-CoA <=> 3-Oxohexanoyl-CoA. (S)-Hydroxyhexanoyl-CoA + NAD+ <=> 3-Oxohexanoyl-CoA + NADH + H+ (R04748, EC 1.1.1.35). Catalysed by 3-hydroxyacyl-CoA dehydrogenase: AOB58_1740.
  3-Oxohexanoyl-CoA <=> Butanoyl-CoA + Acetyl-CoA. Acetyl-CoA + Butanoyl-CoA <=> CoA + 3-Oxohexanoyl-CoA (R01177, EC 2.3.1.16, 2.3.1.9). Catalysed by acetyl-CoA C-acetyltransferase: AOB58_1356, AOB58_2188; acetyl-CoA acyltransferase: AOB58_1739.
  (S)-3-Hydroxybutanoyl-CoA <=> Acetoacetyl-CoA. (S)-3-Hydroxybutanoyl-CoA + NAD+ <=> Acetoacetyl-CoA + NADH + H+ (R01975, EC 1.1.1.35). Catalysed by 3-hydroxyacyl-CoA dehydrogenase: AOB58_1740.
  Acetoacetyl-CoA <=> Acetyl-CoA. 2 Acetyl-CoA <=> CoA + Acetoacetyl-CoA (R00238, EC 2.3.1.16, 2.3.1.9). Catalysed by acetyl-CoA C-acetyltransferase: AOB58_1356, AOB58_2188; acetyl-CoA acyltransferase: AOB58_1739.
  Hexadecanoic acid => Palmitoyl-CoA. ATP + Hexadecanoic acid + CoA <=> AMP + Palmitoyl-CoA + Diphosphate (R01280, EC 6.2.1.3). Catalysed by long-chain-fatty-acid---CoA ligase: AOB58_1742.
  Hexadecanoyl-[acp] => 3-Oxostearoyl-[acp]. Hexadecanoyl-[acp] + Malonyl-[acyl-carrier protein] <=> 3-Oxostearoyl-[acp] + Acyl-carrier protein + CO2 (R07762, EC 2.3.1.179). Catalysed by 3-oxoacyl-[acyl-carrier-protein] synthase II: AOB58_1009.
  (3R)-3-Hydroxyoctadecanoyl-[acyl-carrier protein] => (2E)-Octadecenoyl-[acp]. (3R)-3-Hydroxyoctadecanoyl-[acyl-carrier protein] <=> (2E)-Octadecenoyl-[acp] + H2O (R07764, EC 2.3.1.-, 4.2.1.-). Catalysed by 3-hydroxyacyl-[acyl-carrier-protein] dehydratase: AOB58_2648.
  (2E)-Octadecenoyl-[acp] => Octadecanoyl-[acyl-carrier protein]. (2E)-Octadecenoyl-[acp] + NADH + H+ <=> Octadecanoyl-[acyl-carrier protein] + NAD+ (R07765, EC 1.3.1.9). Catalysed by enoyl-[acyl-carrier protein] reductase I: AOB58_986.

This pathway is Fatty acid metabolism - Staphylococcus sp. AntiMn-1.
KEGG pathway stap01212
Class: Pathway map

[Modules complete in this genome]
  beta-Oxidation, acyl-CoA synthesis (M00086)
  Fatty acid biosynthesis, initiation (M00082)
  Fatty acid biosynthesis, elongation (M00083)
